Terpenoid backbone biosynthesis in Segatella bryantii
Subsystem of 77095.0 (lanl/friendlyNets), a genome-scale metabolic model of Segatella bryantii. It holds 13 reactions and 7 genes.
The model file names no subsystems; reactions are grouped by the subsystem or pathway that their identifiers have in BiGG, VMH, KEGG or MetaCyc, so a group may be only a fragment of its pathway.

reaction | equation | compartment | EC | gene rule | PMID
rxn03958_c0: 1-Deoxy-D-xylulose-5-phosphate isomeroreductase | 2-C-methyl-D-erythritol4-phosphate + NADP <-> 1-deoxy-D-xylulose5-phosphate + NADPH + H+ | cytosol | 1.1.1.267 | UKK76452.1 | -
rxn03907_c0: CTP: 2-C-Methyl-D-erythritol 4-phosphate cytidylyltransferase | CTP + 2-C-methyl-D-erythritol4-phosphate -> PPi + 4--cytidine5-diphospho-2-C-methyl-D-erythritol | cytosol | 2.7.7.60 | UKK76486.1 | -
rxn03908_c0: ATP:4-(Cytidine 5'-diphospho)-2-C-methyl-D-erythritol 2-phosphotransferase | 4--cytidine5-diphospho-2-C-methyl-D-erythritol + ATP -> ADP + H+ + 2-phospho-4--cytidine5-diphospho-2-C-methyl-D-erythritol | cytosol | 2.7.1.148 | UKK75452.1 | -
rxn03910_c0: 2-Phospho-4-(cytidine 5'-diphospho)-2-C-methyl-D-erythritol CMP-lyase (cyclizing) | 2-phospho-4--cytidine5-diphospho-2-C-methyl-D-erythritol <-> 2-C-methyl-D-erythritol2-4-cyclodiphosphate + CMP | cytosol | 4.6.1.12 | UKK76481.1 | -
rxn14070_c0: (E)-4-hydroxy-3-methylbut-2-en-1-yl-diphosphate:oxidized ferredoxinoxidoreductase (hydrating) | 2 H+ + 2-C-methyl-D-erythritol2-4-cyclodiphosphate + 2 Reducedferredoxin -> H2O + 1-Hydroxy-2-methyl-2-butenyl 4-diphosphate + 2 Oxidizedferredoxin | cytosol | 1.17.7.1 | - | -
rxn08352_c0: 1-hydroxy-2-methyl-2-(E)-butenyl 4-diphosphate reductase (dmpp) | 1-Hydroxy-2-methyl-2-butenyl 4-diphosphate + NADH + H+ -> H2O + NAD + DMAPP | cytosol | 1.17.1.2 | UKK75961.1 | -
rxn00830_c0: Isopentenyl-diphosphate delta3-delta2-isomerase | Isopentenyldiphosphate <-> DMAPP | cytosol | 5.3.3.2 | UKK75453.1 | -
rxn01213_c0: Dimethylallyl-diphosphate:isopentenyl-diphosphate | Isopentenyldiphosphate + DMAPP -> Geranyldiphosphate + PPi + H+ | cytosol | 2.5.1.1 | - | -
rxn01466_c0: Geranyl-diphosphate:isopentenyl-diphosphate geranyltrans-transferase | Isopentenyldiphosphate + Geranyldiphosphate -> PPi + H+ + Farnesyldiphosphate | cytosol | 2.5.1.10 | - | -
rxn01486_c0: trans,trans-Farnesyl-diphosphate:isopentenyl-diphosphate farnesyltranstransferase | Isopentenyldiphosphate + Farnesyldiphosphate -> Geranylgeranyl diphosphate + PPi + H+ | cytosol | 2.5.1.29 | UKK75957.1 | -
rxn16108_c0: (2E,6E)-farnesyl-diphosphate:isopentenyl-diphosphate farnesyltranstransferase (adding 4 isopentenyl units) | 4 Isopentenyldiphosphate + Farnesyldiphosphate -> 4 PPi + 4 H+ + all-trans-Heptaprenyl diphosphate | cytosol | 2.5.1.30 | - | -
rxn04113_c0: isopentenyl-diphosphate:NAD(P)+ oxidoreductase | NADPH + H+ + 1-Hydroxy-2-methyl-2-butenyl 4-diphosphate -> H2O + NADP + Isopentenyldiphosphate | cytosol | 1.17.1.2 | UKK75961.1 | -
rxn04308_c0: (2E,6E)-farnesyl-diphosphate:isopentenyl-diphosphate cistransferase (adding 8 isopentenyl units) | 7 Isopentenyldiphosphate + trans,trans,cis-Geranylgeranyl diphosphate -> 7 PPi + 7 H+ + Bactoprenyl diphosphate | cytosol | 2.5.1.31 | - | -

Genes: UKK75957.1, UKK76452.1, UKK75453.1, UKK76481.1, UKK75452.1, UKK75961.1, UKK76486.1